Pathway: Biosynthesis of amino acids - Myotis myotis (greater mouse-eared bat)
KEGG pathway mmyo01230
Organism: Myotis myotis (greater mouse-eared bat) (Eukaryotes > Animals > Mammals > Chiroptera)
Projected from a reference pathway through KEGG orthologs, so not all of it need apply to this organism.
Class: Pathway map

This map presents a modular architecture of the biosynthesis pathways of twenty amino acids, which may be viewed as consisting of the core part and its extensions. The core part is the KEGG module for conversion of three-carbon compounds from glyceraldehyde-3P to pyruvate, together with the pathways around serine and glycine. This KEGG module is the most conserved one in the KEGG MODULE database and is found in almost all the completely sequenced genomes. The extensions are the pathways containing the reaction modules RM001, RM033, RM032, and RM002 for biosynthesis of branched-chain amino acids (left) and basic amino acids (bottom), and the pathways for biosynthesis of histidine and aromatic amino acids (top right). It is interesting to note that the so-called essential amino acids that cannot be synthesized in human and other organisms generally appear in these extensions. Furthermore, the bottom extension of basic amino acids appears to be most divergent containing multiple pathways for lysine biosynthesis and multiple gene sets for arginine biosynthesis.

Glycolysis, core module involving three-carbon compounds (module M00002, complete in this genome):
1) Glycerone phosphate <=> D-Glyceraldehyde 3-phosphate. D-Glyceraldehyde 3-phosphate <=> Glycerone phosphate (R01015, EC 5.3.1.1). Catalysed by triosephosphate isomerase (TIM): TPI1 (118649727).
2) D-Glyceraldehyde 3-phosphate <=> 3-Phospho-D-glyceroyl phosphate. D-Glyceraldehyde 3-phosphate + Orthophosphate + NAD+ <=> 3-Phospho-D-glyceroyl phosphate + NADH + H+ (R01061, EC 1.2.1.12). Catalysed by glyceraldehyde 3-phosphate dehydrogenase (phosphorylating): GAPDH (118649503), 118662819, 118663422.
3) 3-Phospho-D-glyceroyl phosphate <=> 3-Phospho-D-glycerate. ATP + 3-Phospho-D-glycerate <=> ADP + 3-Phospho-D-glyceroyl phosphate (R01512, EC 2.7.2.3). Catalysed by phosphoglycerate kinase: PGK1 (118653937), PGK2 (118660710), 118679313.
4) 3-Phospho-D-glycerate <=> 2-Phospho-D-glycerate. 2-Phospho-D-glycerate <=> 3-Phospho-D-glycerate (R01518, EC 5.4.2.11). Catalysed by 2,3-bisphosphoglycerate-dependent phosphoglycerate mutase: 118651356, 118651587, 118659183, PGAM2 (118665857), PGAM1 (118669904).
5) 2-Phospho-D-glycerate <=> Phosphoenolpyruvate. 2-Phospho-D-glycerate <=> Phosphoenolpyruvate + H2O (R00658, EC 4.2.1.11). Catalysed by enolase 1/2/3: ENO2 (118651906), ENO3 (118671960), ENO1 (118676677); enolase 4: ENO4 (118669709).
6) Phosphoenolpyruvate => Pyruvate. ATP + Pyruvate <=> ADP + Phosphoenolpyruvate (R00200, EC 2.7.1.40). Catalysed by pyruvate kinase: PKM (118675415); pyruvate kinase isozymes R/L: PKLR (118673208).

Urea cycle (module M00029, complete in this genome):
1) Ammonia => Carbamoyl phosphate. 2 ATP + Ammonia + CO2 + H2O <=> 2 ADP + Orthophosphate + Carbamoyl phosphate (R00149, EC 6.3.4.16). Catalysed by carbamoyl-phosphate synthase (ammonia): CPS1 (118661701).
2) Carbamoyl phosphate + L-Ornithine => L-Citrulline. Carbamoyl phosphate + L-Ornithine <=> Orthophosphate + L-Citrulline (R01398, EC 2.1.3.3). Catalysed by ornithine carbamoyltransferase: OTC (118654738).
3) L-Citrulline + L-Aspartate => N-(L-Arginino)succinate. ATP + L-Citrulline + L-Aspartate <=> AMP + Diphosphate + N-(L-Arginino)succinate (R01954, EC 6.3.4.5). Catalysed by argininosuccinate synthase: ASS1 (118666955).
4) N-(L-Arginino)succinate => L-Arginine + Fumarate. N-(L-Arginino)succinate <=> Fumarate + L-Arginine (R01086, EC 4.3.2.1). Catalysed by argininosuccinate lyase: ASL (118656410).
5) L-Arginine => L-Ornithine + Urea. L-Arginine + H2O <=> L-Ornithine + Urea (R00551, EC 3.5.3.1). Catalysed by arginase: ARG2 (118656855), ARG1 (118660601).

Pentose phosphate pathway, non-oxidative phase, fructose-6P => ribose-5P (module M00007, complete in this genome):
1) D-Fructose 6-phosphate + D-Glyceraldehyde 3-phosphate <=> D-Erythrose 4-phosphate + D-Xylulose 5-phosphate (R01067, EC 2.2.1.1). Catalysed by transketolase: TKTL1 (118653960), TKTL2 (118658865), TKT (118667982).
2) D-Erythrose 4-phosphate + D-Fructose 6-phosphate <=> Sedoheptulose 7-phosphate + D-Glyceraldehyde 3-phosphate. Sedoheptulose 7-phosphate + D-Glyceraldehyde 3-phosphate <=> D-Erythrose 4-phosphate + D-Fructose 6-phosphate (R08575, EC 2.2.1.2). Catalysed by transaldolase: TALDO1 (118649034).
3) Sedoheptulose 7-phosphate + D-Glyceraldehyde 3-phosphate <=> D-Ribose 5-phosphate + D-Xylulose 5-phosphate (R01641, EC 2.2.1.1). Catalysed by transketolase: TKTL1, TKTL2, TKT.
4) D-Xylulose 5-phosphate <=> D-Ribulose 5-phosphate. D-Ribulose 5-phosphate <=> D-Xylulose 5-phosphate (R01529, EC 5.1.3.1). Catalysed by ribulose-phosphate 3-epimerase: RPE (118661260).
5) D-Ribulose 5-phosphate <=> D-Ribose 5-phosphate. D-Ribose 5-phosphate <=> D-Ribulose 5-phosphate (R01056, EC 5.3.1.6). Catalysed by ribose 5-phosphate isomerase A: RPIA (118676505).

Citrate cycle, first carbon oxidation, oxaloacetate => 2-oxoglutarate (module M00010, complete in this genome):
1) Oxaloacetate + Acetyl-CoA => Citrate. Citrate + CoA <=> Acetyl-CoA + H2O + Oxaloacetate (R00351, EC 2.3.3.1). Catalysed by citrate synthase: CS (118651785).
2) Citrate => Isocitrate. Citrate <=> cis-Aconitate + H2O (R01325, EC 4.2.1.3). Catalysed by aconitate hydratase: ACO2 (118649582), ACO1 (118667614), 118670328. Then: Isocitrate <=> cis-Aconitate + H2O (R01900, EC 4.2.1.3). Catalysed by aconitate hydratase: ACO2, ACO1, 118670328. Alternatively: Citrate <=> Isocitrate (R01324, EC 4.2.1.3). Catalysed by aconitate hydratase: ACO2, ACO1, 118670328.
3) Isocitrate => 2-Oxoglutarate. Isocitrate + NADP+ <=> Oxalosuccinate + NADPH + H+ (R01899, EC 1.1.1.42). Catalysed by isocitrate dehydrogenase: IDH1 (118661213), IDH2 (118679247). Then: Oxalosuccinate <=> 2-Oxoglutarate + CO2 (R00268, EC 1.1.1.42). Catalysed by isocitrate dehydrogenase: IDH1, IDH2. Alternatively: Isocitrate + NADP+ <=> 2-Oxoglutarate + CO2 + NADPH + H+ (R00267, EC 1.1.1.42). Catalysed by isocitrate dehydrogenase: IDH1, IDH2. Alternatively: Isocitrate + NAD+ <=> 2-Oxoglutarate + CO2 + NADH + H+ (R00709, EC 1.1.1.41). Catalysed by isocitrate dehydrogenase (NAD+): IDH3G (118653946), 118659239, IDH3B (118662827), IDH3A (118679056).

Serine biosynthesis, glycerate-3P => serine (module M00020, complete in this genome):
1) 3-Phospho-D-glycerate <=> 3-Phosphonooxypyruvate. 3-Phospho-D-glycerate + NAD+ <=> 3-Phosphonooxypyruvate + NADH + H+ (R01513, EC 1.1.1.95). Catalysed by D-3-phosphoglycerate dehydrogenase / 2-oxoglutarate reductase: 118652694, PHGDH (118672830).
2) 3-Phosphonooxypyruvate <=> O-Phospho-L-serine. O-Phospho-L-serine + 2-Oxoglutarate <=> 3-Phosphonooxypyruvate + L-Glutamate (R04173, EC 2.6.1.52). Catalysed by phosphoserine aminotransferase: PSAT1 (118667434).
3) O-Phospho-L-serine => L-Serine. O-Phospho-L-serine + H2O <=> L-Serine + Orthophosphate (R00582, EC 3.1.3.3). Catalysed by phosphoserine phosphatase: PSPH (118655917).

Proline biosynthesis, glutamate => proline (module M00015, complete in this genome):
1) L-Glutamate => L-Glutamyl 5-phosphate. ATP + L-Glutamate <=> ADP + L-Glutamyl 5-phosphate (R00239, EC 2.7.2.11). Catalysed by delta-1-pyrroline-5-carboxylate synthetase: ALDH18A1 (118669927).
2) L-Glutamyl 5-phosphate => L-Glutamate 5-semialdehyde. L-Glutamate 5-semialdehyde + Orthophosphate + NADP+ <=> L-Glutamyl 5-phosphate + NADPH + H+ (R03313, EC 1.2.1.41). Catalysed by delta-1-pyrroline-5-carboxylate synthetase: ALDH18A1.
3) L-Glutamate 5-semialdehyde => (S)-1-Pyrroline-5-carboxylate. L-Glutamate 5-semialdehyde <=> (S)-1-Pyrroline-5-carboxylate + H2O (R03314). Non-enzymatic.
4) (S)-1-Pyrroline-5-carboxylate => L-Proline. L-Proline + NADP+ <=> (S)-1-Pyrroline-5-carboxylate + NADPH + H+ (R01251, EC 1.5.1.2). Catalysed by pyrroline-5-carboxylate reductase: PYCR3 (118653174), PYCR1 (118672356), PYCR2 (118678892), 118679007.

Cysteine biosynthesis, homocysteine + serine => cysteine (module M00338, complete in this genome):
1) L-Serine + L-Homocysteine => L-Cystathionine. L-Serine + L-Homocysteine <=> L-Cystathionine + H2O (R01290, EC 4.2.1.22). Catalysed by cystathionine beta-synthase: CBS (118676860).
2) L-Cystathionine => L-Cysteine. L-Cystathionine + H2O <=> L-Cysteine + Ammonia + 2-Oxobutanoate (R01001, EC 4.4.1.1). Catalysed by cystathionine gamma-lyase: CTH (118676998).

Further reactions:
- 3-Methyl-2-oxobutanoic acid <=> L-Valine. L-Valine + 2-Oxoglutarate <=> 3-Methyl-2-oxobutanoic acid + L-Glutamate (R01214, EC 2.6.1.42). Catalysed by branched-chain amino acid aminotransferase: BCAT1 (118651655), BCAT2 (118655407).
- (S)-3-Methyl-2-oxopentanoic acid <=> L-Isoleucine. L-Isoleucine + 2-Oxoglutarate <=> (S)-3-Methyl-2-oxopentanoic acid + L-Glutamate (R02199, EC 2.6.1.42). Catalysed by branched-chain amino acid aminotransferase: BCAT1, BCAT2.
- L-Homocysteine => L-Methionine. 5-Methyltetrahydrofolate + L-Homocysteine <=> Tetrahydrofolate + L-Methionine (R00946, EC 2.1.1.13). Catalysed by 5-methyltetrahydrofolate--homocysteine methyltransferase: MTR (118678801).
- L-Glutamate => N-Acetyl-L-glutamate. Acetyl-CoA + L-Glutamate <=> CoA + N-Acetyl-L-glutamate (R00259, EC 2.3.1.1). Catalysed by N-acetylglutamate synthase: NAGS (118671427).
- L-Threonine => 2-Oxobutanoate. L-Threonine <=> 2-Oxobutanoate + Ammonia (R00996, EC 4.3.1.19). Catalysed by L-serine/L-threonine ammonia-lyase: SDS (118678403), SDSL (118678570).
- L-Methionine => S-Adenosyl-L-methionine. Orthophosphate + Diphosphate + S-Adenosyl-L-methionine <=> ATP + L-Methionine + H2O (R00177, EC 2.5.1.6). Catalysed by S-adenosylmethionine synthetase: MAT2B (118658324), MAT2A (118668789), MAT1A (118670200).
- N-Acetylornithine => L-Ornithine. N-Acetylornithine + H2O <=> Acetate + L-Ornithine (R00669, EC 3.5.1.14). Catalysed by aminoacylase: ACY1 (118668420).
- D-Fructose 6-phosphate <=> D-Fructose 1,6-bisphosphate. ATP + D-Fructose 6-phosphate <=> ADP + D-Fructose 1,6-bisphosphate (R00756, EC 2.7.1.11). Catalysed by 6-phosphofructokinase 1: PFKM (118649796), PFKP (118672725), PFKL (118676166).
- D-Fructose 1,6-bisphosphate <=> D-Glyceraldehyde 3-phosphate. D-Fructose 1,6-bisphosphate <=> Glycerone phosphate + D-Glyceraldehyde 3-phosphate (R01068, EC 4.1.2.13). Catalysed by fructose-bisphosphate aldolase, class I: ALDOA (118656234), ALDOB (118667241), ALDOC (118671831).
- Phenylpyruvate => L-Phenylalanine. L-Phenylalanine + 2-Oxoglutarate <=> Phenylpyruvate + L-Glutamate (R00694, EC 2.6.1.1). Catalysed by aspartate aminotransferase, cytoplasmic: GOT1L1 (118649561), GOT1 (118669872); aspartate aminotransferase, mitochondrial: GOT2 (118674317).
- 3-(4-Hydroxyphenyl)pyruvate => L-Tyrosine. L-Tyrosine + 2-Oxoglutarate <=> 3-(4-Hydroxyphenyl)pyruvate + L-Glutamate (R00734, EC 2.6.1.1). Catalysed by aspartate aminotransferase, cytoplasmic: GOT1L1, GOT1; aspartate aminotransferase, mitochondrial: GOT2.
- D-Ribose 5-phosphate => 5-Phospho-alpha-D-ribose 1-diphosphate. ATP + D-Ribose 5-phosphate <=> AMP + 5-Phospho-alpha-D-ribose 1-diphosphate (R01049, EC 2.7.6.1). Catalysed by ribose-phosphate pyrophosphokinase: 118651171, PRPS2 (118653955), PRPS1 (118654087), 118668171, 118668659.
- Pyruvate => Oxaloacetate. ATP + Pyruvate + HCO3- <=> ADP + Orthophosphate + Oxaloacetate (R00344, EC 6.4.1.1). Catalysed by pyruvate carboxylase: PC (118665238).
- L-Aspartate <=> Oxaloacetate. L-Aspartate + 2-Oxoglutarate <=> Oxaloacetate + L-Glutamate (R00355, EC 2.6.1.1). Catalysed by aspartate aminotransferase, cytoplasmic: GOT1L1, GOT1; aspartate aminotransferase, mitochondrial: GOT2.
- L-Aspartate => L-Asparagine. ATP + L-Aspartate + L-Glutamine + H2O <=> AMP + Diphosphate + L-Asparagine + L-Glutamate (R00578, EC 6.3.5.4). Catalysed by asparagine synthase (glutamine-hydrolysing): ASNS (118666190).
- L-Glutamate => L-Glutamine. ATP + L-Glutamate + Ammonia <=> ADP + Orthophosphate + L-Glutamine (R00253, EC 6.3.1.2). Catalysed by glutamine synthetase: GLUL (118673167).
- Glycine <=> L-Serine. 5,10-Methylenetetrahydrofolate + Glycine + H2O <=> Tetrahydrofolate + L-Serine (R00945, EC 2.1.2.1). Catalysed by glycine hydroxymethyltransferase: SHMT1 (118649396), SHMT2 (118651523).
- L-Serine => Pyruvate. L-Serine <=> Pyruvate + Ammonia (R00220, EC 4.3.1.17, 4.3.1.19). Catalysed by L-serine/L-threonine ammonia-lyase: SDS, SDSL.
- 2-Oxoglutarate <=> L-Glutamate. L-Alanine + 2-Oxoglutarate <=> Pyruvate + L-Glutamate (R00258, EC 2.6.1.2). Catalysed by alanine transaminase: GPT (118653102), GPT2 (118673986).
- (S)-1-Pyrroline-5-carboxylate => L-Proline. L-Proline + NAD+ <=> (S)-1-Pyrroline-5-carboxylate + NADH + H+ (R01248, EC 1.5.1.2). Catalysed by pyrroline-5-carboxylate reductase: PYCR3, PYCR1, PYCR2, 118679007.
- L-Phenylalanine => L-Tyrosine. Tetrahydrobiopterin + L-Phenylalanine + Oxygen <=> Dihydrobiopterin + L-Tyrosine + H2O (R01795, EC 1.14.16.1). Catalysed by phenylalanine-4-hydroxylase: PAH (118651536).
- L-Leucine <=> 4-Methyl-2-oxopentanoate. L-Leucine + 2-Oxoglutarate <=> 4-Methyl-2-oxopentanoate + L-Glutamate (R01090, EC 2.6.1.42). Catalysed by branched-chain amino acid aminotransferase: BCAT1, BCAT2.

Modules complete in this genome:
- Serine biosynthesis, glycerate-3P => serine (M00020)
- Urea cycle (M00029)
- Cysteine biosynthesis, homocysteine + serine => cysteine (M00338)
- Citrate cycle, first carbon oxidation, oxaloacetate => 2-oxoglutarate (M00010)
- Glycolysis, core module involving three-carbon compounds (M00002)
- PRPP biosynthesis, ribose-5P => PRPP (M00005)
- Pentose phosphate pathway, non-oxidative phase, fructose-6P => ribose-5P (M00007)
- Proline biosynthesis, glutamate => proline (M00015)
- Arginine biosynthesis, ornithine => arginine (M00844)
